Duganella_sp_CF402 (ranjanpornl/smetana_tests): Glycolysis / Gluconeogenesis
Organism: Duganella sp. CF402
15 reactions and 11 genes.
The model file names no subsystems; reactions are grouped by the subsystem or pathway that their identifiers have in BiGG, VMH, KEGG or MetaCyc, so a group may be only a fragment of its pathway.

1. 6-phospho-beta-glucosidase (6PHBG), EC 3.2.1.86
   H2O + Salicin 6-phosphate <-> 2-(Hydroxymethyl)phenol + D-Glucose 6-phosphate  (cytosol)
   MetaNetX MNXR95104

2. Glucose-6-phosphate isomerase (PGI), EC 5.3.1.9
   D-Glucose 6-phosphate <-> D-Fructose 6-phosphate  (cytosol)
   Genes: Ga0066743_2513
   MetaNetX MNXR102535

3. Fructose 6-phosphate aldolase (F6PA), EC 4.1.2
   D-Fructose 6-phosphate <-> Dihydroxyacetone + Glyceraldehyde 3-phosphate  (cytosol)
   Rhea 28002, 28003; MetaNetX MNXR99075

4. Fructose-bisphosphate aldolase (FBA), EC 4.1.2.13
   D-Fructose 1,6-bisphosphate <-> Dihydroxyacetone phosphate + Glyceraldehyde 3-phosphate  (cytosol)
   Genes: Ga0066743_3257
   Rhea 14729, 14730; KEGG R01068; MetaNetX MNXR99459

5. Triose-phosphate isomerase (TPI), EC 5.3.1.1
   Dihydroxyacetone phosphate <-> Glyceraldehyde 3-phosphate  (cytosol)
   Genes: Ga0066743_2082
   Rhea 18585, 18586; KEGG R01015; MetaNetX MNXR104918

6. Glyceraldehyde-3-phosphate dehydrogenase (GAPD), EC 1.2.1.12, 1.2.1.59
   Glyceraldehyde 3-phosphate + NAD+ + Phosphate <-> 3-Phospho-D-glyceroyl phosphate + H+ + NADH  (cytosol)
   Genes: Ga0066743_3982
   Rhea 10300, 10301; KEGG R01061; MetaNetX MNXR100040

7. Phosphoglycerate kinase (PGK), EC 2.7.2.3
   3-Phospho-D-glycerate + ATP <-> 3-Phospho-D-glyceroyl phosphate + ADP  (cytosol)
   Genes: Ga0066743_3259
   Rhea 14801, 14802; KEGG R01512; MetaNetX MNXR102538

8. Glucose 6 phosphate isomerase (G6PI3), EC 5.3.1.9
   Beta D glucose 6 phosphate <-> D-Fructose 6-phosphate  (cytosol)
   Genes: Ga0066743_2513
   KEGG R03321; MetaNetX MNXR99910

9. Glucose-6-phosphateisomerase,glycosome (PGI1c)
   Alpha-D-glucose 6 phosphate <-> D-Fructose 6-phosphate  (cytosol)
   Genes: Ga0066743_2513

10. Alcohol dehydrogenase (ethanol, NADP) (ALCD2y), EC 1.1.1.1, 1.1.1.184, 1.1.1.2, 1.1.1.21, 1.1.1.71
   Ethanol + NADP+ <-> Acetaldehyde + H+ + NADPH  (cytosol)
   Genes: Ga0066743_1337
   KEGG R00746; MetaNetX MNXR95726

11. Enolase (ENO), EC 4.2.1.11
   D-Glycerate 2-phosphate <-> H2O + Phosphoenolpyruvate  (cytosol)
   Genes: Ga0066743_2471
   Rhea 10164, 10165; KEGG R00658; MetaNetX MNXR97932

12. Aldose 1-epimerase (glucose) (GALM1)
   D-Glucose (glc__bD_c) <-> D-Glucose (glc__D_c)  (cytosol)
   Genes: Ga0066743_1693 or Ga0066743_2989
   MetaNetX MNXR138465

13. Phosphofructokinase (ppi-dependent (PFK_ppi), EC 2.7.1.90
   D-Fructose 1,6-bisphosphate + H+ + Phosphate -> D-Fructose 6-phosphate + Diphosphate  (cytosol)
   Rhea 13613, 13614; MetaNetX MNXR102512

14. Phosphoglucomutase (PGCM), EC 5.4.2.2, 5.4.2.5
   D-Glucose 1-phosphate <-> Alpha-D-glucose 6 phosphate  (cytosol)
   Rhea 23536, 23537; KEGG R00959; MetaNetX MNXR102528

15. Phosphoglycerate mutase (PGM), EC 5.4.2.1, 5.4.2.11, 5.4.2.12
   D-Glycerate 2-phosphate <-> 3-Phospho-D-glycerate  (cytosol)
   Genes: Ga0066743_4321 or Ga0066743_4854
   Rhea 15901, 15902; KEGG R01518; MetaNetX MNXR102547